Valine, leucine and isoleucine biosynthesis in Bartonella grahamii as4aup
Subsystem of KBase model GCF_000022725.1, a genome-scale metabolic model of Bartonella grahamii as4aup. It holds 7 reactions and 3 genes.
The model file names no subsystems; reactions are grouped by the subsystem or pathway that their identifiers have in BiGG, VMH, KEGG or MetaCyc, so a group may be only a fragment of its pathway.

- 2-Aceto-2-hydroxybutanoate <=> (R)-3-Hydroxy-3-methyl-2-oxopentanoate in the cytosol. (S)-2-Aceto-2-hydroxybutanoate:NADP+ oxidoreductase (isomerizing) (EC 1.1.1.86, 5.4.99.3), encoded by BGR_RS06525.
- NADP + 2,3-Dihydroxy-3-methylvalerate <=> NADPH + H+ + (R)-3-Hydroxy-3-methyl-2-oxopentanoate in the cytosol. (R)-2,3-Dihydroxy-3-methylpentanoate:NADP+ oxidoreductase (isomerizing) (EC 1.1.1.86), encoded by BGR_RS06525.
- NAD + 3-Isopropylmalate <=> NADH + H+ + 2-isopropyl-3-oxosuccinate in the cytosol. 3-Isopropylmalate:NAD+ oxidoreductase (EC 1.1.1.85), encoded by BGR_RS07900.
- 2,3-Dihydroxy-3-methylvalerate => H2O + 3MOP in the cytosol. (R)-2,3-Dihydroxy-3-methylpentanoate hydro-lyase (EC 4.2.1.9), encoded by BGR_RS00475.
- NADP + 2,3-Dihydroxy-isovalerate <=> NADPH + H+ + 2-Oxo-3-hydroxyisovalerate in the cytosol. (R)-2,3-Dihydroxy-3-methylbutanoate:NADP+ oxidoreductase (isomerizing) (EC 1.1.1.86), encoded by BGR_RS06525.
- Pyruvate + L-Valine => L-Alanine + 3-Methyl-2-oxobutanoate in the cytosol. L-Valine:pyruvate aminotransferase (EC 2.6.1.66), no gene assigned.
- H2O + Acetyl-CoA + 3-Methyl-2-oxobutanoate => CoA + H+ + 2-Isopropylmalate in the cytosol. acetyl-CoA:3-methyl-2-oxobutanoate C-acetyltransferase (thioester-hydrolysing, carboxymethyl-forming) (EC 2.3.3.13, 4.1.3.12), no gene assigned.